Biosynthesis of nucleotide sugars - Thermomonas aquatica
KEGG pathway thes01250
Organism: Thermomonas aquatica (Prokaryotes > Bacteria > other Gammaproteobacteria > Thermomonas)
Derived from the reference map by orthology, which does not show that the pathway is active here.
Class: Pathway map

UDP-MurNAc biosynthesis, Fru-6P => UDP-MurNAc (module M00995, complete in this genome):
(1) D-Fructose 6-phosphate => D-Glucosamine 6-phosphate. L-Glutamine + D-Fructose 6-phosphate <=> L-Glutamate + D-Glucosamine 6-phosphate (R00768, EC 2.6.1.16). Catalysed by glutamine---fructose-6-phosphate transaminase (isomerizing): FHQ07_09760, glmS (FHQ07_10240).
(2) D-Glucosamine 6-phosphate => alpha-D-Glucosamine 1-phosphate. alpha-D-Glucosamine 1-phosphate <=> D-Glucosamine 6-phosphate (R02060, EC 5.4.2.10). Catalysed by phosphoglucosamine mutase: FHQ07_00745, glmM (FHQ07_14055).
(3) alpha-D-Glucosamine 1-phosphate => N-Acetyl-alpha-D-glucosamine 1-phosphate. Acetyl-CoA + alpha-D-Glucosamine 1-phosphate <=> CoA + N-Acetyl-alpha-D-glucosamine 1-phosphate (R05332, EC 2.3.1.157). Catalysed by bifunctional UDP-N-acetylglucosamine pyrophosphorylase / glucosamine-1-phosphate N-acetyltransferase: glmU (FHQ07_10195).
(4) N-Acetyl-alpha-D-glucosamine 1-phosphate => UDP-N-acetyl-alpha-D-glucosamine. UTP + N-Acetyl-alpha-D-glucosamine 1-phosphate <=> Diphosphate + UDP-N-acetyl-alpha-D-glucosamine (R00416, EC 2.7.7.23). Catalysed by bifunctional UDP-N-acetylglucosamine pyrophosphorylase / glucosamine-1-phosphate N-acetyltransferase: glmU.
(5) UDP-N-acetyl-alpha-D-glucosamine => UDP-N-acetyl-3-(1-carboxyvinyl)-D-glucosamine. Phosphoenolpyruvate + UDP-N-acetyl-alpha-D-glucosamine <=> UDP-N-acetyl-3-(1-carboxyvinyl)-D-glucosamine + Orthophosphate (R00660, EC 2.5.1.7). Catalysed by UDP-N-acetylglucosamine 1-carboxyvinyltransferase: murA (FHQ07_11830).
(6) UDP-N-acetyl-3-(1-carboxyvinyl)-D-glucosamine => UDP-N-acetylmuramate. UDP-N-acetylmuramate + NAD+ <=> UDP-N-acetyl-3-(1-carboxyvinyl)-D-glucosamine + NADH + H+ (R03191, EC 1.3.1.98). Catalysed by UDP-N-acetylmuramate dehydrogenase: murB (FHQ07_02905). Alternatively: UDP-N-acetylmuramate + NADP+ <=> UDP-N-acetyl-3-(1-carboxyvinyl)-D-glucosamine + NADPH + H+ (R03192, EC 1.3.1.98). Catalysed by UDP-N-acetylmuramate dehydrogenase: murB.

CMP-KDO biosynthesis, ribulose-5P => CMP-KDO (module M00063, complete in this genome):
(1) D-Ribulose 5-phosphate => D-Arabinose 5-phosphate. D-Arabinose 5-phosphate <=> D-Ribulose 5-phosphate (R01530, EC 5.3.1.13). Catalysed by arabinose-5-phosphate isomerase: FHQ07_11820.
(2) D-Arabinose 5-phosphate => 3-Deoxy-D-manno-octulosonate 8-phosphate. 3-Deoxy-D-manno-octulosonate 8-phosphate + Orthophosphate <=> Phosphoenolpyruvate + D-Arabinose 5-phosphate + H2O (R03254, EC 2.5.1.55). Catalysed by 2-dehydro-3-deoxyphosphooctonate aldolase (KDO 8-P synthase): FHQ07_04190.
(3) 3-Deoxy-D-manno-octulosonate 8-phosphate => 3-Deoxy-D-manno-octulosonate. 3-Deoxy-D-manno-octulosonate 8-phosphate + H2O <=> 3-Deoxy-D-manno-octulosonate + Orthophosphate (R03350, EC 3.1.3.45). Catalysed by 3-deoxy-D-manno-octulosonate 8-phosphate phosphatase (KDO 8-P phosphatase): FHQ07_11815.
(4) 3-Deoxy-D-manno-octulosonate => CMP-3-deoxy-D-manno-octulosonate. CTP + 3-Deoxy-D-manno-octulosonate <=> Diphosphate + CMP-3-deoxy-D-manno-octulosonate (R03351, EC 2.7.7.38). Catalysed by 3-deoxy-manno-octulosonate cytidylyltransferase (CMP-KDO synthetase): kdsB (FHQ07_00135).

dTDP-L-Rha biosynthesis, Glc-1P => dTDP-L-Rha (module M00793, complete in this genome):
(1) D-Glucose 1-phosphate => dTDP-glucose. dTTP + D-Glucose 1-phosphate <=> Diphosphate + dTDP-glucose (R02328, EC 2.7.7.24). Catalysed by glucose-1-phosphate thymidylyltransferase: rfbA (FHQ07_12105).
(2) dTDP-glucose => dTDP-4-oxo-6-deoxy-D-glucose. dTDP-glucose <=> dTDP-4-oxo-6-deoxy-D-glucose + H2O (R06513, EC 4.2.1.46). Catalysed by dTDP-glucose 4,6-dehydratase: rfbB (FHQ07_12100).
(3) dTDP-4-oxo-6-deoxy-D-glucose <=> dTDP-4-dehydro-beta-L-rhamnose (R06514, EC 5.1.3.13). Catalysed by dTDP-4-dehydrorhamnose 3,5-epimerase: FHQ07_05700, rfbC (FHQ07_12110).
(4) dTDP-4-dehydro-beta-L-rhamnose => dTDP-L-rhamnose. dTDP-L-rhamnose + NADP+ <=> dTDP-4-dehydro-beta-L-rhamnose + NADPH + H+ (R02777, EC 1.1.1.133). Catalysed by dTDP-4-dehydrorhamnose reductase: rfbD (FHQ07_12115).

UDP-L-FucNAc biosynthesis, UDP-GlcNAc => UDP-L-FucNAc (module M00923, complete in this genome):
(1) UDP-N-acetyl-alpha-D-glucosamine => UDP-2-acetamido-2,6-dideoxy-beta-L-arabino-hexos-4-ulose. UDP-N-acetyl-alpha-D-glucosamine <=> UDP-2-acetamido-2,6-dideoxy-beta-L-arabino-hexos-4-ulose + H2O (R09697, EC 4.2.1.115). Catalysed by UDP-N-acetylglucosamine 4,6-dehydratase: FHQ07_00270.
(2) UDP-2-acetamido-2,6-dideoxy-beta-L-arabino-hexos-4-ulose <=> UDP-2-acetamido-2,6-dideoxy-beta-L-lyxo-4-hexulose (R12553, EC 1.1.1.367). Catalysed by UDP-2-acetamido-2,6-beta-L-arabino-hexul-4-ose reductase: FHQ07_00275.
(3) UDP-2-acetamido-2,6-dideoxy-beta-L-lyxo-4-hexulose => UDP-2-acetamido-2,6-dideoxy-beta-L-talose. UDP-2-acetamido-2,6-dideoxy-beta-L-lyxo-4-hexulose + NADPH + H+ <=> UDP-2-acetamido-2,6-dideoxy-beta-L-talose + NADP+ (R12552, EC 1.1.1.367). Catalysed by UDP-2-acetamido-2,6-beta-L-arabino-hexul-4-ose reductase: FHQ07_00275.
(4) UDP-2-acetamido-2,6-dideoxy-beta-L-talose <=> UDP-N-acetyl-beta-L-fucosamine (R10676, EC 5.1.3.28). Catalysed by UDP-N-acetyl-L-fucosamine synthase: FHQ07_00280.

GDP-DDmanHep biosynthesis, sedoheptulose-7P => GDP-DDmanHep (module M01028, complete in this genome):
(1) Sedoheptulose 7-phosphate <=> D-glycero-alpha-D-manno-Heptose 7-phosphate (R09769, EC 5.3.1.28). Catalysed by D-sedoheptulose 7-phosphate isomerase: FHQ07_06200.
(2) D-glycero-alpha-D-manno-Heptose 7-phosphate => D-glycero-alpha-D-manno-Heptose 1,7-bisphosphate. D-glycero-alpha-D-manno-Heptose 7-phosphate + ATP <=> D-glycero-alpha-D-manno-Heptose 1,7-bisphosphate + ADP (R09770, EC 2.7.1.168). Catalysed by D-glycero-alpha-D-manno-heptose-7-phosphate kinase: FHQ07_06205.
(3) D-glycero-alpha-D-manno-Heptose 1,7-bisphosphate => D-glycero-alpha-D-manno-Heptose 1-phosphate. D-glycero-alpha-D-manno-Heptose 1,7-bisphosphate + H2O <=> D-glycero-alpha-D-manno-Heptose 1-phosphate + Orthophosphate (R09771, EC 3.1.3.83). Catalysed by D-glycero-D-manno-heptose 1,7-bisphosphate phosphatase: FHQ07_06190.
(4) D-glycero-alpha-D-manno-Heptose 1-phosphate => GDP-D-glycero-alpha-D-manno-heptose. D-glycero-alpha-D-manno-Heptose 1-phosphate + GTP <=> GDP-D-glycero-alpha-D-manno-heptose + Diphosphate (R09772, EC 2.7.7.71). Catalysed by D-glycero-alpha-D-manno-heptose 1-phosphate guanylyltransferase: FHQ07_06195.

UDP-MurNAc biosynthesis, anhMurNAc => UDP-MurNAc (module M00996, complete in this genome):
(1) 1,6-Anhydro-N-acetyl-beta-muramate => N-Acetylmuramic acid 6-phosphate. ATP + 1,6-Anhydro-N-acetyl-beta-muramate + H2O <=> ADP + N-Acetylmuramic acid 6-phosphate (R12755, EC 2.7.1.170). Catalysed by anhydro-N-acetylmuramic acid kinase: FHQ07_09525.
(2) N-Acetylmuramic acid 6-phosphate => N-Acetylmuramate. N-Acetylmuramic acid 6-phosphate + H2O <=> N-Acetylmuramate + Orthophosphate (R11785, EC 3.1.3.105). Catalysed by N-acetyl-D-muramate 6-phosphate phosphatase: gph (FHQ07_02650).
(3) N-Acetylmuramate => N-Acetylmuramic acid alpha-1-phosphate. N-Acetylmuramate + ATP <=> N-Acetylmuramic acid alpha-1-phosphate + ADP (R11024, EC 2.7.1.221). Catalysed by N-acetylmuramate 1-kinase: FHQ07_11880.
(4) N-Acetylmuramic acid alpha-1-phosphate => UDP-N-acetylmuramate. N-Acetylmuramic acid alpha-1-phosphate + UTP <=> UDP-N-acetylmuramate + Diphosphate (R11025, EC 2.7.7.99). Catalysed by N-acetyl-alpha-D-muramate 1-phosphate uridylyltransferase: FHQ07_11875.

UDP-Glc biosynthesis, Glc => UDP-Glc (module M00549, complete in this genome):
(1) alpha-D-Glucose => alpha-D-Glucose 6-phosphate. ATP + alpha-D-Glucose <=> ADP + alpha-D-Glucose 6-phosphate (R01786, EC 2.7.1.2). Catalysed by glucokinase: FHQ07_09745, FHQ07_13270, glk (FHQ07_13700).
(2) alpha-D-Glucose 6-phosphate => D-Glucose 1-phosphate. D-Glucose 1-phosphate <=> alpha-D-Glucose 6-phosphate (R00959, EC 5.4.2.2). Catalysed by phosphomannomutase / phosphoglucomutase: FHQ07_09495.
(3) D-Glucose 1-phosphate => UDP-glucose. UTP + D-Glucose 1-phosphate <=> Diphosphate + UDP-glucose (R00289, EC 2.7.7.9). Catalysed by UTP--glucose-1-phosphate uridylyltransferase: galU (FHQ07_00635).

GDP-Man biosynthesis, Fru-6P => GDP-Man (module M01000, complete in this genome):
(1) D-Fructose 6-phosphate <=> D-Mannose 6-phosphate. D-Mannose 6-phosphate <=> D-Fructose 6-phosphate (R00772, EC 5.3.1.8). Catalysed by mannose-1-phosphate guanylyltransferase / mannose-6-phosphate isomerase: FHQ07_00335, FHQ07_11885.
(2) D-Mannose 6-phosphate <=> D-Mannose 1-phosphate (R01818, EC 5.4.2.8). Catalysed by phosphomannomutase / phosphoglucomutase: FHQ07_09495.
(3) D-Mannose 1-phosphate => GDP-mannose. GTP + D-Mannose 1-phosphate <=> Diphosphate + GDP-mannose (R00885, EC 2.7.7.13). Catalysed by mannose-1-phosphate guanylyltransferase / mannose-6-phosphate isomerase: FHQ07_00335, FHQ07_11885.

UDP-GlcA/GalA biosynthesis, UDP-Glc => UDP-GlcA => UDP-GalA (module M00999, complete in this genome):
(1) UDP-glucose => UDP-glucuronate. UDP-glucose + H2O + 2 NAD+ <=> UDP-glucuronate + 2 NADH + 2 H+ (R00286, EC 1.1.1.22). Catalysed by UDPglucose 6-dehydrogenase: FHQ07_01350.
(2) UDP-glucuronate <=> UDP-D-galacturonate (R01385, EC 5.1.3.6). Catalysed by UDP-glucuronate 4-epimerase: FHQ07_00325.

CDP-Abe biosynthesis, Glc-1P => CDP-Abe (module M01030, partly present):
(1) D-Glucose 1-phosphate => CDP-glucose. CTP + D-Glucose 1-phosphate <=> Diphosphate + CDP-glucose (R00956, EC 2.7.7.33). Catalysed by glucose-1-phosphate cytidylyltransferase: rfbF (FHQ07_05690).
(2) CDP-glucose => CDP-4-dehydro-6-deoxy-D-glucose. CDP-glucose <=> CDP-4-dehydro-6-deoxy-D-glucose + H2O (R02426, EC 4.2.1.45). Catalysed by CDP-glucose 4,6-dehydratase: rfbG (FHQ07_05695).
(3) CDP-4-dehydro-6-deoxy-D-glucose => CDP-4-dehydro-3,6-dideoxy-D-glucose. Reaction R03391 or R03392. No gene is listed for this step.
(4) CDP-4-dehydro-3,6-dideoxy-D-glucose => CDP-abequose. Reaction R08711. No gene is listed for this step.

UDP-GalNAcA biosynthesis, UDP-GlcNAc => UDP-GalNAcA (module M01036, partly present):
(1) UDP-N-acetyl-alpha-D-glucosamine => UDP-N-acetyl-2-amino-2-deoxy-D-glucuronate. UDP-N-acetyl-alpha-D-glucosamine + 2 NAD+ + H2O <=> UDP-N-acetyl-2-amino-2-deoxy-D-glucuronate + 2 NADH + 2 H+ (R00421, EC 1.1.1.136). Catalysed by UDP-N-acetyl-D-glucosamine/UDP-N-acetyl-D-galactosamine dehydrogenase: tviB (FHQ07_00230).
(2) UDP-N-acetyl-2-amino-2-deoxy-D-glucuronate <=> UDP-N-acetyl-D-galactosaminuronic acid. Reaction R08706. No gene is listed for this step.
(3) From the substrate of step 1: UDP-N-acetyl-alpha-D-glucosamine <=> UDP-N-acetyl-D-galactosamine. Reaction R00418. No gene is listed for this step.
(4) UDP-N-acetyl-D-galactosamine => UDP-N-acetyl-D-galactosaminuronic acid. UDP-N-acetyl-D-galactosamine + 2 NAD+ + H2O <=> UDP-N-acetyl-D-galactosaminuronic acid + 2 NADH + 2 H+ (R06894, EC 1.1.1.-). Catalysed by UDP-N-acetyl-D-glucosamine/UDP-N-acetyl-D-galactosamine dehydrogenase: tviB.

GDP-D-Rha biosynthesis, GDP-Man => GDP-D-Rha (module M01018, partly present):
(1) GDP-mannose => GDP-4-dehydro-6-deoxy-D-mannose. Reaction R00888. No gene is listed for this step.
(2) GDP-4-dehydro-6-deoxy-D-mannose => GDP-6-deoxy-D-mannose. GDP-6-deoxy-D-mannose + NAD+ <=> GDP-4-dehydro-6-deoxy-D-mannose + NADH + H+ (R03397, EC 1.1.1.281). Catalysed by GDP-4-dehydro-6-deoxy-D-mannose reductase: FHQ07_06210. Alternatively: GDP-6-deoxy-D-mannose + NADP+ <=> GDP-4-dehydro-6-deoxy-D-mannose + NADPH + H+ (R03399, EC 1.1.1.281). Catalysed by GDP-4-dehydro-6-deoxy-D-mannose reductase: FHQ07_06210.

Further reactions:
Sedoheptulose 7-phosphate <=> D-glycero-beta-D-manno-Heptose 7-phosphate (R05645, EC 5.3.1.28). Catalysed by D-sedoheptulose 7-phosphate isomerase: FHQ07_06200.
D-glycero-beta-D-manno-Heptose 1,7-bisphosphate => D-glycero-beta-D-manno-Heptose 1-phosphate. D-glycero-beta-D-manno-Heptose 1,7-bisphosphate + H2O <=> D-glycero-beta-D-manno-Heptose 1-phosphate + Orthophosphate (R05647, EC 3.1.3.82). Catalysed by D-glycero-D-manno-heptose 1,7-bisphosphate phosphatase: FHQ07_06190.
UDP-glucose <=> UDP-alpha-D-galactose (R00291, EC 5.1.3.2). Catalysed by UDP-glucose 4-epimerase: galE (FHQ07_07840).
alpha-D-Glucose 6-phosphate <=> D-Fructose 6-phosphate (R13199, EC 5.3.1.9). Catalysed by glucose-6-phosphate isomerase: FHQ07_13835.
N-Acetyl-D-glucosamine => N-Acetyl-alpha-D-glucosamine 1-phosphate. N-Acetyl-D-glucosamine + ATP <=> N-Acetyl-alpha-D-glucosamine 1-phosphate + ADP (R08968, EC 2.7.1.162, 2.7.1.-). Catalysed by N-acetylmuramate 1-kinase: FHQ07_11880.
D-Fructose => D-Fructose 6-phosphate. ATP + D-Fructose <=> ADP + D-Fructose 6-phosphate (R00760, EC 2.7.1.4). Catalysed by fructokinase: FHQ07_13290.

Modules complete in this genome:
CMP-KDO biosynthesis, ribulose-5P => CMP-KDO (M00063)
UDP-Glc biosynthesis, Glc => UDP-Glc (M00549)
dTDP-L-Rha biosynthesis, Glc-1P => dTDP-L-Rha (M00793)
UDP-L-FucNAc biosynthesis, UDP-GlcNAc => UDP-L-FucNAc (M00923)
UDP-GlcNAc biosynthesis, prokaryotes, Fru-6P => UDP-GlcNAc (M00909)
UDP-MurNAc biosynthesis, Fru-6P => UDP-MurNAc (M00995)
GDP-DDmanHep biosynthesis, sedoheptulose-7P => GDP-DDmanHep (M01028)
UDP-GlcA/GalA biosynthesis, UDP-Glc => UDP-GlcA => UDP-GalA (M00999)
UDP-MurNAc biosynthesis, anhMurNAc => UDP-MurNAc (M00996)
GDP-Man biosynthesis, Fru-6P => GDP-Man (M01000)
